AGORA2 Leuconostoc citreum LBAE C10: Phenylalanine metabolism
Organism: Leuconostoc citreum LBAE C10
8 reactions and 8 genes.
Reactions are grouped by the subsystem they have in other AGORA2 strains.

reaction | equation | compartment | EC | gene rule | PMID
DDPA: 3-deoxy-D-arabino-heptulosonate 7-phosphate synthetase | D-Erythrose 4-phosphate + H2O + Phosphoenolpyruvate -> 2-Dehydro-3-deoxy-D-arabino-heptonate 7-phosphate + phosphate | cytoplasm | 4.1.2.15 | LEUCOC10_RS01685 and unknown genes | -
DHQS: 3-dehydroquinate synthase | 2-Dehydro-3-deoxy-D-arabino-heptonate 7-phosphate -> 3-Dehydroquinate + phosphate | cytoplasm | 4.2.3.4 | LEUCOC10_RS01680 | -
DHQTi: 3-dehydroquinate dehydratase, irreversible | 3-Dehydroquinate -> 3-Dehydroshikimate + H2O | cytoplasm | 4.2.1.10 | LEUCOC10_RS01650 | -
SHK3Dr: shikimate dehydrogenase | 3-Dehydroshikimate + H+ + NADPH <-> NADP+ + Shikimate | cytoplasm | 1.1.1.25 | LEUCOC10_RS01690 | -
SHKK: shikimate kinase | ATP + Shikimate -> ADP + H+ + Shikimate 5-phosphate | cytoplasm | 2.7.1.71 | LEUCOC10_RS01660 | -
PSCVT: 3-phosphoshikimate 1-carboxyvinyltransferase | Phosphoenolpyruvate + Shikimate 5-phosphate <-> 5-O-(1-Carboxyvinyl)-3-phosphoshikimate + phosphate | cytoplasm | 2.5.1.19 | LEUCOC10_RS01670 | -
CHORS: chorismate synthase | 5-O-(1-Carboxyvinyl)-3-phosphoshikimate -> chorismate + phosphate | cytoplasm | 4.2.3.5 | LEUCOC10_RS01675 | -
PHETA1: Phenylalanine Transaminase | 2-Oxoglutarate + L-phenylalanine <-> L-glutamate + keto-phenylpyruvate | cytoplasm | 2.6.1.1, 2.6.1.42, 2.6.1.5, 2.6.1.57, 2.6.1.58, 2.6.1.9 | unknown gene and LEUCOC10_RS09210 | -